AGORA2 Pseudomonas aeruginosa 9BR: Pyruvate metabolism
Organism: Pseudomonas aeruginosa 9BR
27 reactions and 69 genes.
Reactions are grouped by the subsystem they have in other AGORA2 strains.

1. aldehyde dehydrogenase (aminoacetaldehyde, nad[c]) (AACGLYDH), EC 1.2.1.3
   Aminoacetaldehyde + H2O + NAD+ <-> Glycine + 2 H+ + NADH  (cytoplasm)
   Genes: WP_003086325.1 or GW5_RS0101885 or WP_003098285.1 or WP_003101377.1 or WP_003160203.1 or GW5_RS0124175 or GW5_RS0130690 or WP_003112672.1 or GW5_RS0101120 or WP_003118247.1 or GW5_RS0107910 or WP_003107137.1 or WP_003120440.1 or WP_003083788.1 or WP_003117412.1 or GW5_RS0123330 or GW5_RS0110850 or WP_003113043.1 or WP_019726029.1 or WP_003123478.1 or WP_019726221.1

2. acetaldehyde dehydrogenase (acetylating) (ACALD), EC 1.2.1.10
   Acetaldehyde + CoA + NAD+ <-> Acetyl-CoA + H+ + NADH  (cytoplasm)
   Genes: GW5_RS0110885

3. Acetyl-CoA:carbon-dioxide ligase (ADP-forming) (ACCOACL), EC 6.4.1.2
   Acetyl-CoA + Carboxybiotin-carboxyl-carrier protein -> Holocarboxylase (biotin covalent bound to Lys residue of apoC) + Malonyl-CoA  (cytoplasm)
   Genes: GW5_RS0118215 and GW5_RS0120870

4. phosphotransacetylase (PTAr), EC 2.3.1.8
   Acetyl-CoA + phosphate <-> Acetyl phosphate + CoA  (cytoplasm)
   Genes: WP_003114221.1 or GW5_RS0104560

5. acetate kinase (ACKr), EC 2.7.2.1
   Acetate + ATP <-> Acetyl phosphate + ADP  (cytoplasm)
   Genes: GW5_RS0104565

6. acylphosphatase (2) (ACYP_2), EC 3.6.1.7
   Acetyl phosphate + H2O -> Acetate + H+ + phosphate  (cytoplasm)
   Genes: GW5_RS0105445

7. Pyrophosphate:acetate phosphotransferase (PPIACPT)
   Acetate + Diphosphate -> Acetyl phosphate + phosphate  (cytoplasm)
   Genes: WP_003100033.1 or GW5_RS0129975

8. Acyl-CoA hydrolase (ACOAH)
   Acyl coenzyme A + H2O <-> R total + CoA + 2 H+  (cytoplasm)
   Genes: GW5_RS0115585 or GW5_RS0131765 or GW5_RS0121395

9. (R)-Acetoin racemase (ACTNR)
   (R)-Acetoin <-> (S)-Acetoin  (cytoplasm)
   Genes: GW5_RS0103355 or WP_003085122.1

10. 2-Oxogluterate synthase (AKGS), EC 1.2.4.2, 1.8.1.4, 2.3.1.61
   CO2 + NADH + Succinyl-CoA -> 2-Oxoglutarate + CoA + NAD+  (cytoplasm)
   Genes: GW5_RS0108755 or GW5_RS0108765 or GW5_RS0108760

11. alcohol dehydrogenase (glycerol) (ALCD19), EC 1.1.1.1
   D-Glyceraldehyde + H+ + NADH <-> Glycerol + NAD+  (cytoplasm)
   Genes: GW5_RS0112115 or GW5_RS0112615 or GW5_RS0131295 or WP_003118209.1 or GW5_RS0107915 or WP_009876076.1 or GW5_RS0130050 or GW5_RS0111505 or WP_003113628.1 or GW5_RS0106455 or GW5_RS0110885

12. 2-Hydroxyethylenedicarboxylate hydro-lyase (HEDCHL)
   enol-Oxaloacetate <-> Acetylenedicarboxylate + H2O  (cytoplasm)
   Genes: WP_003123098.1

13. acetylenedicarboxylate carboxy-lyase (pyruvate-forming) (ACTLDCCL)
   Acetylenedicarboxylate + H2O + H+ <-> CO2 + Pyruvate  (cytoplasm)
   Genes: WP_003123098.1

14. D-Lactate Dehydrogenase (LDH_D), EC 1.1.1.28
   D-lactate + NAD+ <-> H+ + NADH + Pyruvate  (cytoplasm)
   Genes: GW5_RS0105300 or GW5_RS0105300

15. pyruvaldehyde NAD oxidoreductase (MTHGXLDH)
   H2O + methylglyoxal + NAD+ <-> 2 H+ + NADH + Pyruvate  (cytoplasm)
   Genes: WP_016851648.1 or WP_019725975.1

16. pyruvate oxidase (POX), EC 1.2.2.2
   H2O + Pyruvate + Ubiquinone-8 -> Acetate + CO2 + Ubiquinol-8  (cytoplasm)
   Genes: GW5_RS0130615

17. Lactaldehyde Dehydrogenase (LCADi), EC 1.2.1.22
   H2O + (S)-lactaldehyde + NAD+ -> 2 H+ + L-lactate + NADH  (cytoplasm)
   Genes: GW5_RS0105845

18. L-Lactate dehydrogenase, irreversible (L_LACD)
   2 Ferricytochrome c + L-lactate -> 2 Ferrocytochrome C + 2 H+ + Pyruvate  (cytoplasm)
   Genes: GW5_RS0127855 or GW5_RS0113160

19. L-Lactate dehydrogenase (ubiquinone) (L_LACD2), EC 1.1.2.3
   L-lactate + Ubiquinone-8 -> Pyruvate + Ubiquinol-8  (cytoplasm)
   Genes: GW5_RS0113160 or GW5_RS0127855

20. L-Lactate dehydrogenase (menaquinone) (L_LACD3), EC 1.1.2.3
   L-lactate + Menaquinone 8 -> Menaquinol 8 + Pyruvate  (cytoplasm)
   Genes: GW5_RS0127855 or GW5_RS0113160

21. Lactaldehyde Dehydrogenase (LCADi_D), EC 1.2.1.23
   H2O + (R)-lactaldehyde + NAD+ -> 2 H+ + D-lactate + NADH  (cytoplasm)
   Genes: WP_019725975.1 or WP_016851648.1

22. D-Lactate dehydrogenase irreversible (D_LACD), EC 1.1.2.4, 1.1.2.5
   2 Ferricytochrome c + D-lactate -> 2 Ferrocytochrome C + 2 H+ + Pyruvate  (cytoplasm)
   Genes: GW5_RS0105300

23. D-lactate dehydrogenase (LDH_D2), EC 1.1.2.4
   D-lactate + Ubiquinone-8 -> Pyruvate + Ubiquinol-8  (cytoplasm)
   Genes: GW5_RS0105300

24. Malic Enzyme (NADP) (ME2), EC 1.1.1.40
   L-malate + NADP+ -> CO2 + NADPH + Pyruvate  (cytoplasm)
   Genes: GW5_RS0129275

25. phosphoenolpyruvate carboxylase (PPC), EC 4.1.1.31
   CO2 + H2O + Phosphoenolpyruvate -> H+ + Oxaloacetate + phosphate  (cytoplasm)
   Genes: GW5_RS0121110 or WP_016263164.1

26. Hydroxyacylglutathione Hydrolase (GLYOX), EC 3.1.2.6
   H2O + (R)-S-lactoylglutathionate(1-) -> Reduced glutathione + H+ + D-lactate  (cytoplasm)
   Genes: GW5_RS0109960 or WP_003098141.1

27. Lactoylglutathione Lyase (LGTHL), EC 4.4.1.5
   Reduced glutathione + methylglyoxal -> (R)-S-lactoylglutathionate(1-)  (cytoplasm)
   Genes: GW5_RS0120285 or GW5_RS0103910 or WP_031633259.1 or WP_003101793.1 or GW5_RS0129595 or WP_003098430.1 or WP_003110007.1 or GW5_RS0114815